Carbon fixation in photosynthetic organisms in Gardnerella vaginalis
Subsystem of 2702.518 (emmamglass/bacterialvaginosis_interactions), a genome-scale metabolic model of Gardnerella vaginalis. It holds 3 reactions and 4 genes.
The model file names no subsystems; reactions are grouped by the subsystem or pathway that their identifiers have in BiGG, VMH, KEGG or MetaCyc, so a group may be only a fragment of its pathway.
Identifiers like gvh:HMPREF9231_0780 are KEGG genes, often of other species, which seem to stand in for this genome's matching genes.

1. Transketolase, Putative, EC 2.2.1.1
   D-fructose-6-phosphate + Glyceraldehyde3-phosphate ⇌ D-Erythrose4-phosphate + D-Xylulose5-phosphate  (cytosol)
   Genes: gvh:HMPREF9231_0780 or apv:Apar_0129

2. Sedoheptulose 1,7-Bisphosphate D-Glyceraldehyde-3-Phosphate-Lyase, EC 4.1.2.-, 4.1.2.13
   Glycerone-phosphate + D-Erythrose4-phosphate ⇌ Sedoheptulose 1,7-bisphosphate  (cytosol)
   Genes: gvg:HMPREF0421_20056

3. D-fructose-6-phosphate D-erythrose-4-phosphate-lyase (adding phosphate, acetyl-phosphate-forming), EC 4.1.2.22
   6-O-phosphonato-beta-D-fructofuranose + Phosphate → H2O + Acetylphosphate + D-Erythrose4-phosphate  (cytosol)
   Genes: gvg:HMPREF0421_20576